Cardiolipin Biosynthesis CL(10:0/i-12:0/13:0/20:0) (SMP0180138)

Organism: Homo sapiens
Category: Metabolic

Summary:
Cardiolipin (CL) is an important component of the inner mitochondrial membrane where it constitutes about 20% of the total lipid composition. It is essential for the optimal function of numerous enzymes that are involved in mitochondrial energy metabolism (Wikipedia). Cardiolipin biosynthesis occurs mainly in the mitochondria, but there also exists an alternative synthesis route for CDP-diacylglycerol that takes place in the endoplasmic reticulum. This second route may supplement this pathway. All membrane-localized enzymes are coloured dark green in the image. First, dihydroxyacetone phosphate (or glycerone phosphate) from glycolysis is used by the cytosolic enzyme glycerol-3-phosphate dehydrogenase [NAD(+)] to synthesize sn-glycerol 3-phosphate. Second, the mitochondrial outer membrane enzyme glycerol-3-phosphate acyltransferase esterifies an acyl-group to the sn-1 position of sn-glycerol 3-phosphate to form 1-acyl-sn-glycerol 3-phosphate (lysophosphatidic acid or LPA). Third, the enzyme 1-acyl-sn-glycerol-3-phosphate acyltransferase converts LPA into phosphatidic acid (PA or 1,2-diacyl-sn-glycerol 3-phosphate) by esterifying an acyl-group to the sn-2 position of the glycerol backbone. PA is then transferred to the inner mitochondrial membrane to continue cardiolipin synthesis. Fourth, magnesium-dependent phosphatidate cytidylyltransferase catalyzes the conversion of PA into CDP-diacylglycerol. Fifth, CDP-diacylglycerol--glycerol-3-phosphate 3-phosphatidyltransferase synthesizes phosphatidylglycerophosphate (PGP). Sixth, phosphatidylglycerophosphatase and protein-tyrosine phosphatase dephosphorylates PGP to form phosphatidylglycerol (PG). Last, cardiolipin synthase catalyzes the synthesis of cardiolipin by transferring a phosphatidyl group from a second CDP-diacylglycerol to PG. It requires a divalent metal cation cofactor.

Reactions among these elements:
1. Dihydroxyacetone phosphate + NADH => Glycerol 3-phosphate + NAD; enzyme: Glycerol-3-phosphate dehydrogenase [NAD(+)], cytoplasmic (GPD1)
2. Decanoyl-CoA + Glycerol 3-phosphate => Coenzyme A + LysoPA(10:0/0:0); enzyme: Glycerol-3-phosphate acyltransferase (GPAM), glycerol-3-phosphate acyltransferase
3. LysoPA(10:0/0:0) + Isododecanoyl-CoA => Coenzyme A + PA(10:0/i-12:0); enzyme: 1-Acyl-sn-glycerol-3-phosphate acyltransferase epsilon

Proteins:
Glycerol-3-phosphate dehydrogenase [NAD(+)], cytoplasmic (GPD1, P21695); 1-Acyl-sn-glycerol-3-phosphate acyltransferase epsilon (AGPAT5, Q9NUQ2); Phosphatidate cytidylyltransferase 2 (CDS2, O95674); CDP-diacylglycerol--glycerol-3-phosphate 3-phosphatidyltransferase, mitochondrial (PGS1, Q32NB8); Phosphatidylglycerophosphatase and protein-tyrosine phosphatase 1 (PTPMT1, Q8WUK0); Cardiolipin synthase (CRLS1, Q9UJA2); Glycerol-3-phosphate acyltransferase

Genes in the diagram:
GPAM

Metabolites:
Coenzyme A; Cytidine monophosphate; Cytidine triphosphate; Decanoyl-CoA; Dihydroxyacetone phosphate; Glycerol 3-phosphate; Hydrogen Ion; Isododecanoyl-CoA; LysoPA(10:0/0:0); NAD; NADH; PA(10:0/i-12:0); PG(16:0/16:0); Phosphate; Pyrophosphate; Water

References:
PMID 16678169, PMID 21173190, PMID 22409430, PMID 18238778, PMID 16460752, PMID 24549054, PMID 7772607, PMID 14702039, PMID 17974005